Biosynthesis of amino acids - Luteococcus struthionis OSA5
KEGG pathway lstr01230
Organism: Luteococcus struthionis OSA5
The steps and any description are KEGG's general ones. This genome's genes are matched to them by orthology.
Only part of this genome's gene assignments is listed here.
Class: Pathway map

Reactions:
- 2,3,4,5-Tetrahydrodipicolinate => N-Succinyl-2-L-amino-6-oxoheptanedioate. Succinyl-CoA + 2,3,4,5-Tetrahydrodipicolinate + H2O <=> CoA + N-Succinyl-2-L-amino-6-oxoheptanedioate (R04365, EC 2.3.1.117). Catalysed by 2,3,4,5-tetrahydropyridine-2,6-dicarboxylate N-succinyltransferase: dapD (ACOAMO_08945).
- L-Citrulline + L-Aspartate => N-(L-Arginino)succinate. ATP + L-Citrulline + L-Aspartate <=> AMP + Diphosphate + N-(L-Arginino)succinate (R01954, EC 6.3.4.5). Catalysed by argininosuccinate synthase: argG (ACOAMO_06155).
- Phosphoenolpyruvate => Pyruvate. ATP + Pyruvate <=> ADP + Phosphoenolpyruvate (R00200, EC 2.7.1.40). Catalysed by pyruvate kinase: pyk (ACOAMO_00895).
- L-Threonine => 2-Oxobutanoate. L-Threonine <=> 2-Oxobutanoate + Ammonia (R00996, EC 4.3.1.19). Catalysed by threonine dehydratase: ilvA (ACOAMO_08265).
- S-Adenosyl-L-homocysteine => S-Ribosyl-L-homocysteine. S-Adenosyl-L-homocysteine + H2O <=> S-Ribosyl-L-homocysteine + Adenine (R00194, EC 3.2.2.9). Catalysed by adenosylhomocysteine nucleosidase: mtnN (ACOAMO_07510).
- L-Serine => Pyruvate. L-Serine <=> Pyruvate + Ammonia (R00220, EC 4.3.1.19). Catalysed by threonine dehydratase: ilvA.

Modules complete in this genome:
- Isoleucine biosynthesis, threonine => 2-oxobutanoate => isoleucine (M00570)
